Path2Models BMID000000140472: Zeatin biosynthesis
Organism: Staphylococcus aureus (strain USA300 / TCH1516)
1 reaction and 1 gene.
The model assigns no subsystems; reactions are grouped by the KEGG pathway of their KEGG reaction, so a group may be only a fragment of its pathway. Arrows are two-way because the pipeline did not curate directions.

1. delta2-isopentenyl-diphosphate:tRNA isopentenyltransferase (MNXR59223_i), EC 2.5.1.75, 2.5.1.8
   Dimethylallyl diphosphate + polynucleotide ⇌ diphosphate(3-) + tRNA containing 6-isopentenyladenosine  (intracellular)
   Genes: USA300HOU_1234